Cell wall biosynthesis in Staphylococcus aureus M0695
Subsystem of AGORA2 Staphylococcus aureus M0695, a genome-scale metabolic model of Staphylococcus aureus M0695, version 2.01. It holds 74 reactions and 32 genes.

reaction | equation | compartment | EC | gene rule | PMID
CDPGLYCGPT: CDP-glycerol polyglycerophosphate glycerophosphotransferase | N-Acetyl-beta-D-mannosaminyl-1,4-N-acetyl-D- glucosaminyldiphosphoundecaprenol + 45 CDPglycerol ⇌ 45 CMP + 45 H+ + Prenol-45n teichoic acid | cytosol | - | B461_RS11160 and unknown gene | -
ALAPGPL: D-alanine-polyphosphoribitol ligase | 45 D-alanine + 45 ATP + Prenol-45n teichoic acid → 45 AMP + 45 H2O + 45 Diphosphate + Prenol-45n teichoic acid-alanine substituted | cytosol | - | B461_RS12300 and B461_RS12305 and B461_RS12290 and B461_RS12295 | -
TECAAE: Teichoic acid D-alanine substituted export | Peptidoglycan polymer (n-1 subunits) + Prenol-45n teichoic acid-alanine substituted ⇌ glycerol teichoic acid (n=45), linked, D-ala substituted + Undecaprenyl phosphate | cytosol | - | (B461_RS17055 or B461_RS11155) and (B461_RS17060 or B461_RS11150) | -
ACGAMT: UDP-N-acetylglucosamine:undecaprenylphosphate N-acetylglucosamine -1-phosphate transferase | UDP-N-acetyl-alpha-D-glucosamine(2-) + Undecaprenyl phosphate → UMP + Undecaprenyl diphospho N-acetyl-glucosamine | cytosol | 2.7.8.33 | B461_RS11720 | -
TECA4S: Minor teichoic acid synthesis (n=30) | H2O + 30 UDP-N-acetyl-D-galactosamine(2-) + 30 UDPglucose ⇌ minor teichoic acid (acetylgalactosamine glucose phosphate, n=30) + 30 UDP + 30 UMP | cytosol | - | - | -
TEICH45: teichuronic acid n=45 unlinked GalNAc-GlcA repeated | 45 UDP-N-acetyl-D-galactosamine(2-) + 45 UDP-D-glucuronate ⇌ 45 H+ + teichuronic acid (GlcA + GalNac, 45 repeating unit) + 45 UDP + 45 UMP | cytosol | - | unknown genes and B461_RS04545 and unknown genes | -
PAPPT2: phospho-N-acetylmuramoyl-pentapeptide-transferase (gamma-glutamate) | UDP-N-acetylmuramoyl-L-alanyl-gamma-D-glutamyl-L-lysyl-D-alanyl-D-alanine + Undecaprenyl phosphate → Undecaprenyl-diphospho-N-acetylmuramoyl-L-alanyl-gamma-D-glutamyl-L-lysyl-D-alanyl-D-alanine + UMP | cytosol | 2.7.8.13 | B461_RS13525 | -
UAGPT2: UDP-N-acetylglucosamine-N-acetylmuramyl-(pentapeptide)pyrophosphoryl-undecaprenol N-acetylglucosamine transferase | Undecaprenyl-diphospho-N-acetylmuramoyl-L-alanyl-gamma-D-glutamyl-L-lysyl-D-alanyl-D-alanine + UDP-N-acetyl-alpha-D-glucosamine(2-) → H+ + Undecaprenyl-diphospho-N-acetylmuramoyl-(N-acetylglucosamine)-L-alanyl-gamma-D-glutamyl-L-lysyl-D-alanyl-D-alanine + UDP | cytosol | 2.4.1.227 | B461_RS14695 | -
GLNSP2: glutamine synthetase (uaaGgla) | ATP + Ammonium + Undecaprenyl-diphospho-N-acetylmuramoyl-(N-acetylglucosamine)-L-alanyl-gamma-D-glutamyl-L-lysyl-D-alanyl-D-alanine → ADP + H+ + phosphate + Undecaprenyl-diphospho-N-acetylmuramoyl-(N-acetylglucosamine)-L-alanyl-D-isoglutaminyl-L-lysyl-D-alanyl-D-alanine | cytosol | 6.3.1.2 | B461_RS14155 | -
PAPPT3: phospho-N-acetylmuramoyl-pentapeptide-transferase (meso-2,6-diaminopimelate) | Undecaprenyl phosphate + UDP-N-acetylmuramoyl-L-alanyl-D-glutamyl-meso-2,6-diaminopimeloyl-D-alanyl-D-alanine → Undecaprenyl-diphospho-N-acetylmuramoyl-L-alanyl-D-glutamyl-meso-2,6-diaminopimeloyl-D-alanyl-D-alanine + UMP | cytosol | 2.7.8.13 | B461_RS13525 | -
UAGPT3: UDP-N-acetylglucosamine-N-acetylmuramyl-(pentapeptide)pyrophosphoryl-undecaprenol N-acetylglucosamine transferase | UDP-N-acetyl-alpha-D-glucosamine(2-) + Undecaprenyl-diphospho-N-acetylmuramoyl-L-alanyl-D-glutamyl-meso-2,6-diaminopimeloyl-D-alanyl-D-alanine → H+ + Undecaprenyl-diphospho-N-acetylmuramoyl-(N-acetylglucosamine)-L-ala-D-glu-meso-2,6-diaminopimeloyl-D-ala-D-ala + UDP | cytosol | 2.4.1.227 | B461_RS14695 | -
GLNSP3: glutamine synthetase (uaagmda) | ATP + Ammonium + Undecaprenyl-diphospho-N-acetylmuramoyl-(N-acetylglucosamine)-L-ala-D-glu-meso-2,6-diaminopimeloyl-D-ala-D-ala → ADP + H+ + phosphate + Undecaprenyl-diphospho-N-acetylmuramoyl-(N-acetylglucosamine)-L-alanyl-D-glutaminyl-meso-2,6-diaminopimeloyl-D-alanyl-D-alanine | cytosol | 6.3.1.2 | B461_RS14155 | -
PEPGLY: Peptidoglycan subunit synthesis | Peptidoglycan polymer (n-1 subunits) + H+ + Undecaprenyl-diphospho-N-acetylmuramoyl-(N-acetylglucosamine)-L-ala-D-glu-meso-2,6-diaminopimeloyl-D-ala-D-ala → Peptidoglycan polymer (n subunits) + CO2 + Undecaprenyl diphosphate | cytosol | - | B461_RS16190 or B461_RS14845 | -
UDCPDP: undecaprenyl-diphosphatase | H2O + Undecaprenyl diphosphate → H+ + phosphate + Undecaprenyl phosphate | cytosol | 3.6.1.27 | B461_RS11375 | -
TECAGE: Teichoic acid glucose substituted export | Peptidoglycan polymer (n-1 subunits) + Prenol-45n teichoic acid-glucose substituted ⇌ glycerol teichoic acid (n=45), linked, glucose substituted + Undecaprenyl phosphate | cytosol | - | (B461_RS11150 or B461_RS17060) and (B461_RS11155 or B461_RS17055) | -
TECAUE: Teichoic acid unsubstituted export | Peptidoglycan polymer (n-1 subunits) + Prenol-45n teichoic acid ⇌ glycerol teichoic acid (n=45), linked, unsubstituted + Undecaprenyl phosphate | cytosol | - | (B461_RS11150 or B461_RS17060) and (B461_RS17055 or B461_RS11155) | -
PGPGT: Polyglycerol-phosphate alpha-glucosyltransferase | Prenol-45n teichoic acid + 45 UDPglucose ⇌ 45 H+ + Prenol-45n teichoic acid-glucose substituted + 45 UDP | cytosol | - | B461_RS10795 or B461_RS10800 or B461_RS18140 | -
G1PACT: glucosamine-1-phosphate N-acetyltransferase | Acetyl-CoA + D-Glucosamine 1-phosphate → N-Acetyl-D-glucosamine 1-phosphate + CoA + H+ | cytosol | 2.3.1.157 | 1213725.3.462_5_4.peg | -
GLNSP1: glutamine synthetase (uaaAgld) | ATP + Ammonium + Undecaprenyl-diphospho-N-acetylmuramoyl-(N-acetylglucosamine)-L-alanyl-D-glutamyl-L-lysyl-D-alanyl-D-alanine → ADP + H+ + phosphate + Undecaprenyl-diphospho-N-acetylmuramoyl-(N-acetylglucosamine)-L-alanyl-D-glutaminyl-L-lysyl-D-alanyl-D-alanine | cytosol | 6.3.1.2 | B461_RS14155 | -
HDG3PACT: Hexadecanoyl(palmitoyl)-glycerol-3-phosphate O-acyltransferase | Glycerol 3-phosphate + fa6coa,Iso-C16:0 CoA Isohexadecanoyl-CoA ⇌ 1-hexadecanoyl-sn-glycerol 3-phosphate + CoA | cytosol | - | B461_RS14380 and B461_RS13755 | -
IHDUDPMG: isoheptadecanoyl-UDP-glucosyltransferase (monoglucosyl) | 1,2-Diisoheptadecanoyl-sn-glycerol + UDPglucose ⇌ H+ + Monoglucosyl-1,2 diisoheptadecanoylglycerol + UDP | cytosol | - | B461_RS12705 | -
IHDUDPG: isoheptadecanoyl-UDP-glucosyltransferase (diglucosyl) | Monoglucosyl-1,2 diisoheptadecanoylglycerol + UDPglucose ⇌ Diglucosyl-1,2 diisoheptadecanoylglycerol + H+ + UDP | cytosol | - | B461_RS12705 | -
TECA1SI17: isoheptadecanoyl-lipoteichoic acid synthesis (n=24), linked, unsubstituted | 24 CDPglycerol + Diglucosyl-1,2 diisoheptadecanoylglycerol ⇌ 24 CMP + 24 H+ + Isoheptadecanoyllipoteichoic acid (n=24), linked, unsubstituted | cytosol | 2.7.8.12 | - | -
TECA2SI17: Isoheptadecanoyl-lipoteichoic acid synthesis n=24 linked glucose substituted | Isoheptadecanoyllipoteichoic acid (n=24), linked, unsubstituted + 24 UDPglucose ⇌ 24 H+ + Isoheptadecanoyllipoteichoic acid (n=24), linked, glucose substituted + 24 UDP | cytosol | - | B461_RS18140 or B461_RS10800 or B461_RS10795 | -
TECA3SI17: Isoheptadecanoyl-lipoteichoic acid synthesis n=24 unlinked D-alanine substituted | 24 D-alanine + 24 ATP + Isoheptadecanoyllipoteichoic acid (n=24), linked, unsubstituted → 24 AMP + 24 H2O + Isoheptadecanoyllipoteichoic acid (n=24), linked, D-alanine substituted + 24 Diphosphate | cytosol | - | B461_RS12305 | -
TECA5SI17: isoheptadecanoyl-lipoteichoic acid synthesis (n=24), linked, N-acetylglucosamine substituted | Isoheptadecanoyllipoteichoic acid (n=24), linked, unsubstituted + 24 UDP-N-acetyl-alpha-D-glucosamine(2-) ⇌ 24 H+ + Isoheptadecanoyllipoteichoic acid (n=24), linked, N-acetyl-D-glucosamine + 24 UDP | cytosol | 2.7.8.- | B461_RS11720 | -
IPDUDPMG: isopentadecanoyl-UDP-glucosyltransferase (monoglucosyl) | 1,2-Diisopentadecanoyl-sn-glycerol + UDPglucose ⇌ H+ + Monoglucosyl-1,2 diisopentadecanoylglycerol + UDP | cytosol | - | B461_RS12705 | -
IPDUDPG: isopentadecanoyl-UDP-glucosyltransferase (diglucosyl) | Monoglucosyl-1,2 diisopentadecanoylglycerol + UDPglucose ⇌ Diglucosyl-1,2 diisopentadecanoylglycerol + H+ + UDP | cytosol | - | B461_RS12705 | -
ITDUDPMG: isotetradecanoyl-UDP-glucosyltransferase (monoglucosyl) | 1,2-Diisotetradecanoyl-sn-glycerol + UDPglucose ⇌ H+ + Monoglucosyl-1,2 diisotetradecanoylglycerol + UDP | cytosol | - | B461_RS12705 | -
ITDUDPG: isotetradecanoyl-UDP-glucosyltransferase (diglucosyl) | Monoglucosyl-1,2 diisotetradecanoylglycerol + UDPglucose ⇌ Diglucosyl-1,2 diisotetradecanoylglycerol + H+ + UDP | cytosol | - | B461_RS12705 | -
IXDUDPMG: isohexadecanoyl-UDP-glucosyltransferase (monoglucosyl) | 1,2-Diisohexadecanoyl-sn-glycerol + UDPglucose ⇌ H+ + Monoglucosyl-1,2 diisohexadecanoylglycerol + UDP | cytosol | - | B461_RS12705 | -
IXDUDPG: isohexadecanoyl-UDP-glucosyltransferase (diglucosyl) | Monoglucosyl-1,2 diisohexadecanoylglycerol + UDPglucose ⇌ Diglucosyl-1,2 diisohexadecanoylglycerol + H+ + UDP | cytosol | - | B461_RS12705 | -
MUDPMGT: Myristoyl-UDP-glucosyltransferase monoglucosyl | 1,2-Diacyl-sn-glycerol (ditetradecanoyl, n-C14:0) + UDPglucose ⇌ H+ + Monoglucosyl-1,2 dimyristoylglycerol + UDP | cytosol | - | B461_RS12705 | -
MUDPDGT: Myristoyl-UDP-glucosyltransferase diglucosyl | Monoglucosyl-1,2 dimyristoylglycerol + UDPglucose ⇌ Diglucosyl-1,2 dimyristoylglycerol + H+ + UDP | cytosol | - | B461_RS12705 | -
PGAMT: phosphoglucosamine mutase | D-Glucosamine 1-phosphate ⇌ D-Glucosamine 6-phosphate | cytosol | 5.4.2.10 | 1213725.3.2080_3.peg or 1213725.3.2405_3.peg | -
PUDPMGT: Palmitoyl-UDP-glucosyltransferase monoglucosyl | 1,2-Diacyl-sn-glycerol (dihexadecanoyl, n-C16:0) + UDPglucose ⇌ H+ + Monoglucosyl-1,2 dipalmitoylglycerol + UDP | cytosol | - | B461_RS12705 | -
PUDPDGT: Palmitoyl-UDP-glucosyltransferase diglucosyl | Monoglucosyl-1,2 dipalmitoylglycerol + UDPglucose ⇌ Diglucosyl-1,2 dipalmitoylglycerol + H+ + UDP | cytosol | - | B461_RS12705 | -
SGAT: Stearoyl-glycerol-3-phosphate O-acyltransferase | Glycerol 3-phosphate + Stearoyl-CoA (n-C18:0CoA) → 1-octadecanoyl-sn-glycerol 3-phosphate + CoA | cytosol | - | B461_RS14380 and B461_RS13755 | -
SUDPMGT: Stearoyl-UDP-glucosyltransferase monoglucosyl | 1,2-Diacyl-sn-glycerol (dioctadecanoyl, n-C18:0) + UDPglucose → H+ + Monoglucosyl-1,2 distearoylglycerol + UDP | cytosol | - | B461_RS12705 | -
SUDPDGT: Stearoyl-UDP-glucosyltransferase diglucosyl | Monoglucosyl-1,2 distearoylglycerol + UDPglucose → Diglucosyl-1,2 distearoylglycerol + H+ + UDP | cytosol | - | B461_RS12705 | -
TECA1S180: stearoyl-lipoteichoic acid synthesis (n=24), linked, unsubstituted | 24 CDPglycerol + Diglucosyl-1,2 distearoylglycerol ⇌ 24 CMP + 24 H+ + Stearoyllipoteichoic acid (n=24), linked, unsubstituted | cytosol | 2.7.8.12 | - | -
TECA2S180: Stearoyl-lipoteichoic acsd synthesis n=24 linked glucose substituted | Stearoyllipoteichoic acid (n=24), linked, unsubstituted + 24 UDPglucose ⇌ 24 H+ + Stearoyllipoteichoic acid (n=24), linked, glucose substituted + 24 UDP | cytosol | - | B461_RS18140 or B461_RS10795 or B461_RS10800 | -
TECA3S180: Stearoyl-lipoteichoic acid synthesis n=24 unlinked D-alanine substituted | 24 D-alanine + 24 ATP + Stearoyllipoteichoic acid (n=24), linked, unsubstituted → 24 AMP + 24 H2O + 24 Diphosphate + Stearoyllipoteichoic acid (n=24), linked, D-alanine substituted | cytosol | - | B461_RS12305 | -
TECA5S180: stearoyl-lipoteichoic acid synthesis (n=24), linked, N-acetylglucosamine substituted | Stearoyllipoteichoic acid (n=24), linked, unsubstituted + 24 UDP-N-acetyl-alpha-D-glucosamine(2-) ⇌ 24 H+ + Stearoyllipoteichoic acid (n=24), linked, N-acetyl-D-glucosamine + 24 UDP | cytosol | 2.7.8.- | B461_RS11720 | -
TDG3PACT: Tetradecanoyl-CoA(myristoyl)-glycerol-3-phosphate O-acyltransferase | Glycerol 3-phosphate + Tetradecanoyl-CoA (n-C14:0CoA) ⇌ 1-tetradecanoyl-sn-glycerol 3-phosphate + CoA | cytosol | - | B461_RS13755 and B461_RS14380 | -
TECA1SAI17: anteisoheptadecanoyl-lipoteichoic acid synthesis (n=24), linked, unsubstituted | 24 CDPglycerol + Diglucosyl-1,2 dianteisoheptadecanoylglycerol ⇌ Anteisoheptadecanoyllipoteichoic acid (n=24), linked, unsubstituted + 24 CMP + 24 H+ | cytosol | 2.7.8.12 | - | -
TECA2SAI17: Anteisoheptadecanoyl-lipoteichoic acid synthesis n=24 linked glucose substituted | Anteisoheptadecanoyllipoteichoic acid (n=24), linked, unsubstituted + 24 UDPglucose ⇌ Anteisoheptadecanoyllipoteichoic acid (n=24), linked, glucose substituted + 24 H+ + 24 UDP | cytosol | - | B461_RS18140 or B461_RS10800 or B461_RS10795 | -
TECA3SAI17: Anteisoheptadecanoyl-lipoteichoic acid synthesis n=24 unlinked D-alanine substituted | Anteisoheptadecanoyllipoteichoic acid (n=24), linked, unsubstituted + 24 D-alanine + 24 ATP → Anteisoheptadecanoyllipoteichoic acid (n=24), linked, D-alanine substituted + 24 AMP + 24 H2O + 24 Diphosphate | cytosol | - | B461_RS12305 | -
TECA5SAI17: anteisoheptadecanoyl-lipoteichoic acid synthesis (n=24), linked, N-acetylglucosamine substituted | Anteisoheptadecanoyllipoteichoic acid (n=24), linked, unsubstituted + 24 UDP-N-acetyl-alpha-D-glucosamine(2-) ⇌ Anteisoheptadecanoyllipoteichoic acid (n=24), linked, N-acetyl-D-glucosamine + 24 H+ + 24 UDP | cytosol | 2.7.8.- | B461_RS11720 | -
TECA2S140: Myristoyl-lipoteichoic acid synthesis n=24 linked glucose substituted | Myristoyllipoteichoic acid (n=24), linked, unsubstituted + 24 UDPglucose ⇌ 24 H+ + Myristoyllipoteichoic acid (n=24), linked, glucose substituted + 24 UDP | cytosol | - | B461_RS10800 or B461_RS10795 or B461_RS18140 | -
TECA2S160: Palmitoyl-lipoteichoic acid synthesis n=24 linked glucose substituted | Palmitoyllipoteichoic acid (n=24), linked, unsubstituted + 24 UDPglucose ⇌ 24 H+ + Palmitoyllipoteichoic acid (n=24), linked, glucose substituted + 24 UDP | cytosol | - | B461_RS18140 or B461_RS10800 or B461_RS10795 | -
TECA2SAI15: Anteisopentadecanoyl-lipoteichoic acid synthesis n=24 linked glucose substituted | Anteisopentadecanoyllipoteichoic acid (n=24), linked, unsubstituted + 24 UDPglucose ⇌ Anteisopentadecanoyllipoteichoic acid (n=24), linked, glucose substituted + 24 H+ + 24 UDP | cytosol | - | B461_RS10800 or B461_RS10795 or B461_RS18140 | -
TECA2SI14: Isotetradecanoyl-lipoteichoic acid synthesis n=24 linked glucose substituted | Isotetradecanoyllipoteichoic acid (n=24), linked, unsubstituted + 24 UDPglucose ⇌ 24 H+ + Isotetradecanoyllipoteichoic acid (n=24), linked, glucose substituted + 24 UDP | cytosol | - | B461_RS10795 or B461_RS10800 or B461_RS18140 | -
TECA2SI15: Isopentadecanoyl-lipoteichoic acid synthesis n=24 linked glucose substituted | Isopentadecanoyllipoteichoic acid (n=24), linked, unsubstituted + 24 UDPglucose ⇌ 24 H+ + Isopentadecanoyllipoteichoic acid (n=24), linked, glucose substituted + 24 UDP | cytosol | - | B461_RS10795 or B461_RS10800 or B461_RS18140 | -
TECA2SI16: Isohexadecanoyl-lipoteichoic acid synthesis n=24 linked glucose substituted | Isohexadecanoyllipoteichoic acid (n=24), linked, unsubstituted + 24 UDPglucose ⇌ 24 H+ + Isohexadecanoyllipoteichoic acid (n=24), linked, glucose substituted + 24 UDP | cytosol | - | B461_RS18140 or B461_RS10800 or B461_RS10795 | -
TECA3S140: Myristoyl-lipoteichoic acid synthesis n=24 unlinked D-alanine substituted | 24 D-alanine + 24 ATP + Myristoyllipoteichoic acid (n=24), linked, unsubstituted → 24 AMP + 24 H2O + Myristoyllipoteichoic acid (n=24), linked, D-alanine substituted + 24 Diphosphate | cytosol | - | B461_RS12305 | -
TECA3S160: Palmitoyl-lipoteichoic acid synthesis n=24 unlinked D-alanine substituted | 24 D-alanine + 24 ATP + Palmitoyllipoteichoic acid (n=24), linked, unsubstituted → 24 AMP + 24 H2O + Palmitoyllipoteichoic acid (n=24), linked, D-alanine substituted + 24 Diphosphate | cytosol | - | B461_RS12305 | -
TECA3SAI15: Anteisopentadecanoyl-lipoteichoic acid synthesis n=24 unlinked D-alanine substituted | Anteisopentadecanoyllipoteichoic acid (n=24), linked, unsubstituted + 24 D-alanine + 24 ATP → Anteisopentadecanoyllipoteichoic acid (n=24), linked, D-alanine substituted + 24 AMP + 24 H2O + 24 Diphosphate | cytosol | - | B461_RS12305 | -
TECA3SI14: Isotetradecanoyl-lipoteichoic acid synthesis n=24 unlinked D-alanine substituted | 24 D-alanine + 24 ATP + Isotetradecanoyllipoteichoic acid (n=24), linked, unsubstituted → 24 AMP + 24 H2O + Isotetradecanoyllipoteichoic acid (n=24), linked, D-alanine substituted + 24 Diphosphate | cytosol | - | B461_RS12305 | -
TECA3SI15: Isopentadecanoyl-lipoteichoic acid synthesis n=24 unlinked D-alanine substituted | 24 D-alanine + 24 ATP + Isopentadecanoyllipoteichoic acid (n=24), linked, unsubstituted → 24 AMP + 24 H2O + Isopentadecanoyllipoteichoic acid (n=24), linked, D-alanine substituted + 24 Diphosphate | cytosol | - | B461_RS12305 | -
TECA3SI16: Isohexadecanoyl-lipoteichoic acid synthesis n=24 unlinked D-alanine substituted | 24 D-alanine + 24 ATP + Isohexadecanoyllipoteichoic acid (n=24), linked, unsubstituted → 24 AMP + 24 H2O + Isohexadecanoyllipoteichoic acid (n=24), linked, D-alanine substituted + 24 Diphosphate | cytosol | - | B461_RS12305 | -
TECA5S140: myristoyl-lipoteichoic acid synthesis (n=24), linked, N-acetylglucosamine substituted | Myristoyllipoteichoic acid (n=24), linked, unsubstituted + 24 UDP-N-acetyl-alpha-D-glucosamine(2-) ⇌ 24 H+ + Myristoyllipoteichoic acid (n=24), linked, N-acetyl-D-glucosamine + 24 UDP | cytosol | 2.7.8.- | B461_RS11720 | -
TECA5S160: palmitoyl-lipoteichoic acid synthesis (n=24), linked, N-acetylglucosamine substituted | Palmitoyllipoteichoic acid (n=24), linked, unsubstituted + 24 UDP-N-acetyl-alpha-D-glucosamine(2-) ⇌ 24 H+ + Palmitoyllipoteichoic acid (n=24), linked, N-acetyl-D-glucosamine + 24 UDP | cytosol | 2.7.8.- | B461_RS11720 | -
TECA5SAI15: anteisopentadecanoyl-lipoteichoic acid synthesis (n=24), linked, N-acetylglucosamine substituted | Anteisopentadecanoyllipoteichoic acid (n=24), linked, unsubstituted + 24 UDP-N-acetyl-alpha-D-glucosamine(2-) ⇌ Anteisopentadecanoyllipoteichoic acid (n=24), linked, N-acetyl-D-glucosamine + 24 H+ + 24 UDP | cytosol | 2.7.8.- | B461_RS11720 | -
TECA5SI14: isotetradecanoyl-lipoteichoic acid synthesis (n=24), linked, N-acetylglucosamine substituted | Isotetradecanoyllipoteichoic acid (n=24), linked, unsubstituted + 24 UDP-N-acetyl-alpha-D-glucosamine(2-) ⇌ 24 H+ + Isotetradecanoyllipoteichoic acid (n=24), linked, N-acetyl-D-glucosamine + 24 UDP | cytosol | 2.7.8.- | B461_RS11720 | -
TECA5SI15: isopentadecanoyl-lipoteichoic acid synthesis (n=24), linked, N-acetylglucosamine substituted | Isopentadecanoyllipoteichoic acid (n=24), linked, unsubstituted + 24 UDP-N-acetyl-alpha-D-glucosamine(2-) ⇌ 24 H+ + Isopentadecanoyllipoteichoic acid (n=24), linked, N-acetyl-D-glucosamine + 24 UDP | cytosol | 2.7.8.- | B461_RS11720 | -
TECA5SI16: isohexadecanoyl-lipoteichoic acid synthesis (n=24), linked, N-acetylglucosamine substituted | Isohexadecanoyllipoteichoic acid (n=24), linked, unsubstituted + 24 UDP-N-acetyl-alpha-D-glucosamine(2-) ⇌ 24 H+ + Isohexadecanoyllipoteichoic acid (n=24), linked, N-acetyl-D-glucosamine + 24 UDP | cytosol | 2.7.8.- | B461_RS11720 | -
UAPGR: UDP-N-acetylenolpyruvoylglucosamine reductase | H+ + NADPH + UDP-N-acetyl-3-O-(1-carboxyvinyl)-D-glucosamine → NADP+ + UDP-N-acetylmuramate | cytosol | 1.1.1.158 | B461_RS11675 | -
UAMAS: UDP-N-acetylmuramoyl-L-alanine synthetase | L-alanine + ATP + UDP-N-acetylmuramate → ADP + H+ + phosphate + UDP-N-acetylmuramoyl-L-alanine | cytosol | 6.3.2.8 | B461_RS16240 | -
UAMAGS: UDP-N-acetylmuramoyl-L-alanyl-D-glutamate synthetase | ATP + D-Glutamate + UDP-N-acetylmuramoyl-L-alanine → ADP + H+ + phosphate + UDP-N-acetylmuramoyl-L-alanyl-D-glutamate | cytosol | 6.3.2.9 | B461_RS13530 | -
UAAGDS: UDP-N-acetylmuramoyl-L-alanyl-D-glutamyl-meso-2,6-diaminopimelate synthetase | meso-2,6-Diaminoheptanedioate + ATP + UDP-N-acetylmuramoyl-L-alanyl-D-glutamate → ADP + H+ + phosphate + UDP-N-acetylmuramoyl-L-alanyl-D-gamma-glutamyl-meso-2,6-diaminopimelate | cytosol | 6.3.2.13 | - | -
UGMDDS: UDP-N-acetylmuramoyl-L-alanyl-D-glutamyl-meso-2,6-diaminopimeloyl-D-alanyl-D-alanine synthetase | D-Alanyl-D-alanine + ATP + UDP-N-acetylmuramoyl-L-alanyl-D-gamma-glutamyl-meso-2,6-diaminopimelate → ADP + H+ + phosphate + UDP-N-acetylmuramoyl-L-alanyl-D-glutamyl-meso-2,6-diaminopimeloyl-D-alanyl-D-alanine | cytosol | 6.3.2.15 | - | -
UDCPDPS: Undecaprenyl diphosphate synthase | Farnesyl diphosphate + 8 Isopentenyl diphosphate → 8 Diphosphate + Undecaprenyl diphosphate | cytosol | 2.5.1.31 | B461_RS13915 | -
URFGTT | 2-Octaprenyl-6-methoxy-1,4-benzoquinone + S-Adenosyl-L-methionine → 2-Octaprenyl-3-methyl-6-methoxy-1,4-benzoquinone + S-Adenosyl-L-homocysteine + H+ | cytosol | 2.1.1.- | 1213725.3.1365_13.peg or 1213725.3.214_13.peg | -

Genes: B461_RS11720, B461_RS12300, B461_RS12305, B461_RS12290, B461_RS12295, B461_RS11160, 1213725.3.462_5_4.peg, B461_RS14155, B461_RS14380, B461_RS13755, B461_RS12705, B461_RS13525, B461_RS16190, B461_RS14845, 1213725.3.2080_3.peg, 1213725.3.2405_3.peg, B461_RS10795, B461_RS10800, B461_RS18140, B461_RS17055, B461_RS11155, B461_RS17060, B461_RS11150, B461_RS04545, B461_RS14695, B461_RS13530, B461_RS16240, B461_RS11675, B461_RS11375, B461_RS13915, 1213725.3.1365_13.peg, 1213725.3.214_13.peg